NP_bin_53_pep (JianfengLiu1/Biohydrogen_GEMs_iMeta): Nucleotide Metabolism
Organism: an organism or community that the file does not name
26 reactions and 9 genes.
The model file names no subsystems; reactions are grouped by the subsystem or pathway that their identifiers have in BiGG, VMH, KEGG or MetaCyc, so a group may be only a fragment of its pathway.

1. Adenylate kinase (Inorganic triphosphate), EC 2.7.4.3
   AMP + Inorganic triphosphate ⇌ ADP + Diphosphate  (cytosol)
   Genes: NP_bin_53_GM000112 or NP_bin_53_GM001087

2. Carbamate kinase
   ATP + CO2 + Ammonium → ADP + Carbamoyl phosphate + 2 H+  (cytosol)
   Genes: NP_bin_53_GM000579

3. DTTP cytidine 5'-phosphotransferase
   Cytidine + DTTP ⇌ CMP + DTDP + H+  (cytosol)
   Genes: NP_bin_53_GM000656

4. CTP synthase  NH3, EC 6.3.4.2
   ATP + Ammonium + UTP → ADP + CTP + 2 H+ + Phosphate  (cytosol)
   Genes: NP_bin_53_GM001298

5. Cytidine kinase (ATP)
   ATP + Cytidine → ADP + CMP + H+  (cytosol)
   Genes: NP_bin_53_GM000656

6. Cytidine kinase (GTP)
   Cytidine + GTP → CMP + GDP + H+  (cytosol)
   Genes: NP_bin_53_GM000656

7. Cytidylate kinase (dCMP,dGTP)
   Cytidine + DGTP ⇌ CMP + DGDP + H+  (cytosol)
   Genes: NP_bin_53_GM000656

8. DATP cytidine 5'-phosphotransferase
   Cytidine + DATP → CMP + DADP + H+  (cytosol)
   Genes: NP_bin_53_GM000656

9. Deoxyadenosine kinase
   ATP + Deoxyadenosine → ADP + DAMP + H+  (cytosol)
   Genes: NP_bin_53_GM000414

10. DATP uridine 5'-phosphotransferase
   DATP + Uridine → DADP + UMP + H+  (cytosol)
   Genes: NP_bin_53_GM000656

11. DCTP cytidine 5'-phosphotransferase
   Cytidine + DCTP → CMP + DCDP + H+  (cytosol)
   Genes: NP_bin_53_GM000656

12. ATP deoxyguanosine 5'-phosphotransferase
   ATP + Deoxyguanosine → ADP + DGMP + H+  (cytosol)
   Genes: NP_bin_53_GM000414

13. DGTP uridine 5'-phosphotransferase
   DGTP + Uridine → DGDP + UMP + H+  (cytosol)
   Genes: NP_bin_53_GM000656

14. DTTP uridine 5'-phosphotransferase
   DTTP + Uridine → DTDP + UMP + H+  (cytosol)
   Genes: NP_bin_53_GM000656

15. DUTP cytidine 5'-phosphotransferase
   Cytidine + DUTP → CMP + DUDP + H+  (cytosol)
   Genes: NP_bin_53_GM000656

16. DUTP uridine 5'-phosphotransferase
   DUTP + Uridine → DUDP + UMP + H+  (cytosol)
   Genes: NP_bin_53_GM000656

17. Glutamyl-tRNA synthetase
   ATP + L-Glutamate + TRNA (Glu) → AMP + L-Glutamyl-tRNA(Glu) + Diphosphate  (cytosol)
   Genes: NP_bin_53_GM002072

18. Thymidine kinase (ATP:thymidine)
   ATP + Thymidine → ADP + DTMP + H+  (cytosol)
   Genes: NP_bin_53_GM000901

19. UTP cytidine 5'-phosphotransferase
   Cytidine + UTP → CMP + UDP + H+  (cytosol)
   Genes: NP_bin_53_GM000656

20. DCTP uridine 5'-phosphotransferase
   DCTP + Uridine → DCDP + UMP + H+  (cytosol)
   Genes: NP_bin_53_GM000656

21. UTP uridine 5'-phosphotransferase
   Uridine + UTP → UDP + UMP + H+  (cytosol)
   Genes: NP_bin_53_GM000656

22. Uridine kinase (ATP:Uridine)
   ATP + Uridine → ADP + UMP + H+  (cytosol)
   Genes: NP_bin_53_GM000656

23. Uridine kinase (GTP:Uridine)
   GTP + Uridine → GDP + UMP + H+  (cytosol)
   Genes: NP_bin_53_GM000656

24. Uridine kinase (ITP:Uridine)
   ITP + Uridine → IDP + UMP + H+  (cytosol)
   Genes: NP_bin_53_GM000656

25. Deoxyuridine kinase (ATP:Deoxyuridine)
   ATP + Deoxyuridine → ADP + DUMP + H+  (cytosol)
   Genes: NP_bin_53_GM000901

26. 5'-nucleotidase (dUMP)
   DUMP + H2O → Deoxyuridine + Phosphate  (cytosol)
   Genes: NP_bin_53_GM000901 or NP_bin_53_GM000945

Genes: NP_bin_53_GM000112, NP_bin_53_GM001087, NP_bin_53_GM000579, NP_bin_53_GM000656, NP_bin_53_GM001298, NP_bin_53_GM000414, NP_bin_53_GM000901, NP_bin_53_GM002072, NP_bin_53_GM000945